38323.36 (emmamglass/PATHGENN): Nitrogen metabolism
Organism: Bartonella henselae
5 reactions and 6 genes.
The model file names no subsystems; reactions are grouped by the subsystem or pathway that their identifiers have in BiGG, VMH, KEGG or MetaCyc, so a group may be only a fragment of its pathway.
The model names genes by KEGG entries, such as geo:Geob_2455. These are probably homologs, not this organism's own genes.

- N2 + 16 H2O + 16 ATP + 8 Reducedferredoxin ⇌ 16 ADP + 16 Phosphate + 2 NH3 + 6 H+ + 8 Oxidizedferredoxin + H2 in the cytosol. reduced ferredoxin:dinitrogen oxidoreductase (ATP-hydrolysing) (EC 1.18.6.1), encoded by geo:Geob_2455.
- Carbamate + ATP ⇌ ADP + Carbamoylphosphate in the cytosol. ATP:carbamate phosphotransferase (EC 2.7.2.2), encoded by haxi:HAALTHF_04080n or bhe:BH11590 or bhe:BH11620.
- 6 Cytochrome c3+ + 2 H2O + NH3 ⇌ Nitrite + 6 Cytochrome c2+ + 7 H+ in the cytosol. ammonia:ferricytochrome-c oxidoreductase (EC 1.7.2.2), encoded by mann:GM695_04460.
- H+ + Nitrite + Cytochrome c2+ ⇌ NO + H2O + Cytochrome c3+ in the cytosol. Nitrite Reductase (No-Forming) (EC 1.7.2.1), encoded by bbet:F8237_02480.
- Oxidized azurin + H2O + NO ⇌ Reduced azurin + H+ + Nitrite in the cytosol. Nitric-Oxide:Oxidized Azurin Oxidoreductase (EC 1.7.2.1), encoded by bbet:F8237_02480.